A KEGG organism pathway
Organism: Streptococcus agalactiae CJB111 (Prokaryotes > Bacteria > Bacilli > Streptococcus)
Derived from the reference map by orthology, which does not show that the pathway is active here.

## Reaction sequence 1
(1) L-Glutamate => L-Glutamyl 5-phosphate. ATP + L-Glutamate <=> ADP + L-Glutamyl 5-phosphate (R00239, EC 2.7.2.11). Catalysed by glutamate 5-kinase: proB (ID870_07930).
(2) L-Glutamyl 5-phosphate => L-Glutamate 5-semialdehyde. L-Glutamate 5-semialdehyde + Orthophosphate + NADP+ <=> L-Glutamyl 5-phosphate + NADPH + H+ (R03313, EC 1.2.1.41). Catalysed by glutamate-5-semialdehyde dehydrogenase: ID870_07925.
(3) L-Glutamate 5-semialdehyde <=> (S)-1-Pyrroline-5-carboxylate. L-Glutamate 5-semialdehyde <=> (S)-1-Pyrroline-5-carboxylate + H2O (R03314). Non-enzymatic.
(4) (S)-1-Pyrroline-5-carboxylate <=> L-Proline. L-Proline + NADP+ <=> (S)-1-Pyrroline-5-carboxylate + NADPH + H+ (R01251, EC 1.5.1.2). Catalysed by pyrroline-5-carboxylate reductase: ID870_08545.

## Further reactions
  (S)-1-Pyrroline-5-carboxylate <=> L-Proline. L-Proline + NAD+ <=> (S)-1-Pyrroline-5-carboxylate + NADH + H+ (R01248, EC 1.5.1.2). Catalysed by pyrroline-5-carboxylate reductase: ID870_08545.
  4-Guanidinobutanamide => 4-Guanidinobutanoate. 4-Guanidinobutanamide + H2O <=> 4-Guanidinobutanoate + Ammonia (R03180, EC 3.5.1.4). Catalysed by amidase: ID870_01660, ID870_02280.
  L-1-Pyrroline-3-hydroxy-5-carboxylate => Hydroxyproline. Hydroxyproline + NAD+ <=> L-1-Pyrroline-3-hydroxy-5-carboxylate + NADH + H+ (R03291, EC 1.5.1.2). Catalysed by pyrroline-5-carboxylate reductase: ID870_08545.
  L-1-Pyrroline-3-hydroxy-5-carboxylate => Hydroxyproline. Hydroxyproline + NADP+ <=> L-1-Pyrroline-3-hydroxy-5-carboxylate + NADPH + H+ (R03293, EC 1.5.1.2). Catalysed by pyrroline-5-carboxylate reductase: ID870_08545.

The pathway described above: Arginine and proline metabolism - Streptococcus agalactiae CJB111
KEGG pathway sagj00330
Class: Metabolism > Amino acid metabolism

## Modules complete in this genome
  Proline biosynthesis, glutamate => proline (M00015)
